Nucleotide excision repair - Pseudoalteromonas sp. NC201
KEGG pathway psen03420
Organism: Pseudoalteromonas sp. NC201 (Prokaryotes > Bacteria > other Gammaproteobacteria > Pseudoalteromonas)
Projected from a reference pathway through KEGG orthologs, so not all of it need apply to this organism.
Class: Genetic Information Processing > Replication and repair

Nucleotide excision repair (NER) is a mechanism to recognize and repair bulky DNA damage caused by compounds, environmental carcinogens, and exposure to UV-light. In humans hereditary defects in the NER pathway are linked to at least three diseases: xeroderma pigmentosum (XP), Cockayne syndrome (CS), and trichothiodystrophy (TTD). The repair of damaged DNA involves at least 30 polypeptides within two different sub-pathways of NER known as transcription-coupled repair (TCR-NER) and global genome repair (GGR-NER). TCR refers to the expedited repair of lesions located in the actively transcribed strand of genes by RNA polymerase II (RNAP II). In GGR-NER the first step of damage recognition involves XPC-hHR23B complex together with XPE complex (in prokaryotes, uvrAB complex). The following steps of GGR-NER and TCR-NER are similar.

Genes:
- mfd (PNC201_08420): Transcription-repair-coupling factor [K03723; EC 5.6.2.4]
- uvrA (PNC201_01660): UvrABC system protein A [K03701]
- uvrB (PNC201_03975): UvrABC system protein B [K03702]
- uvrC (PNC201_06845): UvrABC system protein C [K03703]
- uvrD (PNC201_00795): DNA helicase II [K03657; EC 5.6.2.4]
- polA (PNC201_01295): DNA polymerase I [K02335; EC 2.7.7.7]
- ligA2 (PNC201_14745): DNA ligase [K01972; EC 6.5.1.2]
